One subsystem of Gut microbiome atlas model msp_0075, a genome-scale metabolic model of Lachnospiraceae bacterium GAM79 / [Clostridium] sp. CAG:91 & sp. 2789STDY5834873 (metagenomic species pangenome msp_0075): 3 reactions.
The model file names no subsystems; reactions are grouped by the subsystem or pathway that their identifiers have in BiGG, VMH, KEGG or MetaCyc, so a group may be only a fragment of its pathway.

reaction | equation | compartment | EC | gene rule | PMID
rxn04480 | H+ + Pyridoxamine phosphate + dTDP 1-ester with (6R)-5,6-dihydro-4-hydroxy-6-methyl-5-oxo-2H-pyran <=> Pyridoxal phosphate + dTDP-3-amino-2,3,6-trideoxy-D-threo-hexopyranos-4-ulose | cytosol | - | - | -
rxn04476 | S-Adenosyl-L-methionine + dTDP-3-amino-2,3,6-trideoxy-D-threo-hexopyranos-4-ulose => S-Adenosyl-homocysteine + H+ + dTDP-3-amino-2,3,6-trideoxy-C-methyl-D-erythro-hexopyranos-4-ulose | cytosol | - | - | -
rxn04482 | FMN + (S)-4-Hydroxymandelate => FMNH2 + 4-Hydroxybenzoylformate | cytosol | - | - | -

Subsystem: Biosynthesis of vancomycin group antibiotics